Alanine and aspartate metabolism in Enterococcus faecium EnGen0323
Subsystem of AGORA2 Enterococcus faecium EnGen0323, a genome-scale metabolic model of Enterococcus faecium EnGen0323, version 2.01. It holds 7 reactions and 9 genes.

reaction | equation | compartment | EC | gene rule | PMID
ALAR: Alanine Racemase | L-alanine <=> D-alanine | cytosol | 5.1.1.1 | 1158651.3.203.peg | -
ALAALA: D-alanine--D-alanine ligase (EC 6.3.2.4) | 2 D-alanine + ATP => ADP + D-Alanyl-D-alanine + proton + hydrogenphosphate | cytosol | 6.3.2.4 | - | -
ARGSL: Argininosuccinate Lyase | N(omega)-(L-Arginino)succinate <=> L-arginine + Fumarate | cytosol | 4.3.2.1 | 1158651.3.1466_25.peg | -
NACASPAH: N-Acetyl-L-Aspartate Amidohydrolase | N-acetyl-L-aspartate(2-) + Water => Acetate + L-aspartate | cytosol | 3.5.1.15 | UKO_RS07170 | -
ASNS1: Asparagine Synthase (Glutamine-Hydrolysing) | L-aspartate + ATP + L-glutamine + Water => AMP + L-asparagine + L-glutamate + proton + Diphosphate | cytosol | 6.3.5.4 | 1158651.3.941_11.peg | -
r0127: L-Asparagine Amidohydrolase / Cyanoamino Acid Metabolism / Nitrogen Metabolism Ec:3.5.1.1 Ec:3.5.1.38 | L-asparagine + Water => L-aspartate + Ammonium | cytosol | 3.5.1.38 | 1158651.3.2488_15.peg | -
ASPTA: Aspartate Transaminase | 2-Oxoglutarate + L-aspartate <=> L-glutamate + Oxaloacetate | cytosol | 2.6.1.1 | 1158651.3.2068.peg or 1158651.3.2184.peg or 1158651.3.2339.peg or 1158651.3.860.peg | -